bacIII-FNE-F8 (celawson87/reverseEcology): Arginine and proline metabolism
Organism: an organism or community that the file does not name
19 reactions and 20 genes.
The model file names no subsystems; reactions are grouped by the subsystem or pathway that their identifiers have in BiGG, VMH, KEGG or MetaCyc, so a group may be only a fragment of its pathway.

1. L-Arginine carboxy-lyase, EC 4.1.1.19
   L-Arginine + H+ → CO2 + Agmatine  (cytosol)
   Genes: bacIII-FNE-F8_CDS_9058

2. Agmatine iminohydrolase, EC 3.5.3.12
   H2O + Agmatine → NH3 + N-Carbamoylputrescine  (cytosol)
   Genes: bacIII-FNE-F8_CDS_7016

3. N-Carbamoylputrescine amidohydrolase, EC 3.5.1.53
   H2O + 2 H+ + N-Carbamoylputrescine → CO2 + NH3 + Putrescine  (cytosol)
   Genes: bacIII-FNE-F8_CDS_6257

4. N2-Acetyl-L-ornithine:2-oxoglutarate aminotransferase, EC 2.6.1.11
   2-Oxoglutarate + N-Acetylornithine ⇌ L-Glutamate + 2-Acetamido-5-oxopentanoate  (cytosol)
   Genes: bacIII-FNE-F8_CDS_8285

5. L-Ornithine:2-oxo-acid aminotransferase, EC 2.6.1.13
   2-Oxoglutarate + Ornithine ⇌ L-Glutamate + L-Glutamate5-semialdehyde  (cytosol)
   Genes: bacIII-FNE-F8_CDS_8835

6. Acetyl-CoA:L-glutamate N-acetyltransferase, EC 2.3.1.1
   Acetyl-CoA + L-Glutamate → CoA + H+ + N-Acetyl-L-glutamate  (cytosol)
   Genes: bacIII-FNE-F8_CDS_6997 or bacIII-FNE-F8_CDS_9470

7. ATP:N-acetyl-L-glutamate 5-phosphotransferase, EC 2.7.2.8
   ATP + H+ + N-Acetyl-L-glutamate ⇌ ADP + n-acetylglutamyl-phosphate  (cytosol)
   Genes: bacIII-FNE-F8_CDS_8283

8. N-Acetyl-L-glutamate-5-semialdehyde:NADP+ 5-oxidoreductase, EC 1.2.1.38
   NADPH + n-acetylglutamyl-phosphate → NADP + Phosphate + 2-Acetamido-5-oxopentanoate  (cytosol)
   Genes: bacIII-FNE-F8_CDS_8287

9. L-Glutamate 5-semialdehyde:NAD+ oxidoreductase, EC 1.2.1.88, 1.5.1.12
   H2O + NAD + L-Glutamate5-semialdehyde → NADH + L-Glutamate + 2 H+  (cytosol)
   Genes: bacIII-FNE-F8_CDS_7201

10. 4-Guanidinobutanamide amidohydrolase, EC 3.5.1.4
   H2O + 4-Guanidinobutanamide → NH3 + 4-Guanidinobutanoate  (cytosol)
   Genes: bacIII-FNE-F8_CDS_6319

11. 1-Pyrroline-4-hydroxy-2-carboxylate aminohydrolase (decyclizing), EC 3.5.4.22
   NH3 + 2,5-Dioxopentanoate → H2O + H+ + 1-Pyrroline-4-hydroxy-2-carboxylate  (cytosol)
   Genes: bacIII-FNE-F8_CDS_9067

12. Urea-1-carboxylate amidohydrolase, EC 3.5.1.54
   H2O + 3 H+ + Allophanate → 2 CO2 + 2 NH3  (cytosol)
   Genes: bacIII-FNE-F8_CDS_6656 and bacIII-FNE-F8_CDS_6657

13. 4-Aminobutyraldehyde:NAD+ oxidoreductase, EC 1.2.1.3
   H2O + NADP + 4-Aminobutanal → NADPH + 2 H+ + GABA  (cytosol)
   Genes: bacIII-FNE-F8_CDS_5856

14. L-Arginine amidinohydrolase, EC 3.5.3.1
   H2O + L-Arginine → Ornithine + Urea  (cytosol)
   Genes: bacIII-FNE-F8_CDS_9059

15. L-Ornithine ammonia-lyase(cyclizing), EC 4.3.1.12
   Ornithine → NH3 + H+ + L-Proline  (cytosol)
   Genes: bacIII-FNE-F8_CDS_8735

16. Carbamoyl-phosphate:L-ornithine carbamoyltransferase, EC 2.1.3.3
   Ornithine + Carbamoylphosphate → Phosphate + 2 H+ + Citrulline  (cytosol)
   Genes: bacIII-FNE-F8_CDS_8284

17. N2-Acetyl-L-ornithine amidohydrolase, EC 3.5.1.14, 3.5.1.16
   H2O + N-Acetylornithine ⇌ Acetate + Ornithine  (cytosol)
   Genes: bacIII-FNE-F8_CDS_8282

18. trans-4-Hydroxy-L-proline 2-epimerase, EC 5.1.1.8
   trans-4-Hydroxy-L-proline ⇌ cis-4-Hydroxy-D-proline  (cytosol)
   Genes: bacIII-FNE-F8_CDS_9065

19. 4-aminobutanal:NAD+ 1-oxidoreductase, EC 1.2.1.-, 1.2.1.19, 1.2.1.3
   H2O + NAD + 4-Aminobutanal → NADH + 2 H+ + GABA  (cytosol)
   Genes: bacIII-FNE-F8_CDS_5856